GCA_900200035.1 (dienerlab/2026_strain_course): factor 430 biosynthesis
Organism: an organism or community that the file does not name
4 reactions and 2 genes.

- 2 S-Adenosyl-L-methionine + UroporphyrinogenIII <-> H+ + 2 S-Adenosyl-homocysteine + Precorrin 2 in the cytosol. S-Adenosyl-L-methionine:uroporphyrin-III C-methyltransferase (EC 2.1.1.107), encoded by FZTC01000012_1_202 or FZTC01000052_1_35. KEGG R03194; MetaNetX MNXR105137.
- S-Adenosyl-L-methionine + UroporphyrinogenIII <-> H+ + S-Adenosyl-homocysteine + Precorrin 1 in the cytosol. S-adenosyl-L-methionine:uroporphyrinogen-III C-methyltransferase (EC 2.1.1.107), encoded by FZTC01000012_1_202 or FZTC01000052_1_35. KEGG R07237; MetaNetX MNXR110922.
- S-Adenosyl-L-methionine + Precorrin 1 <-> S-Adenosyl-homocysteine + Precorrin 2 in the cytosol. S-adenosyl-L-methionine:precorrin-1 C-methyltransferase (EC 2.1.1.107), encoded by FZTC01000012_1_202 or FZTC01000052_1_35. KEGG R07238; MetaNetX MNXR110923.
- NAD + Precorrin 2 -> 2 H+ + NADH + Sirohydrochlorin in the cytosol. S-Adenosyl-L-methionine:uroporphyrin-III C-methyltransferase (EC 1.3.1.76), encoded by FZTC01000012_1_202 or FZTC01000052_1_35. KEGG R03947; MetaNetX MNXR104373.

Genes: FZTC01000012_1_202, FZTC01000052_1_35